# Arginine biosynthesis - Geobacillus sp. Y412MC61
KEGG pathway gyc00220
Organism: Geobacillus sp. Y412MC61 (Prokaryotes > Bacteria > Bacilli > Geobacillus)
Projected from a reference pathway through KEGG orthologs, so not all of it need apply to this organism.
Class: Metabolism > Amino acid metabolism

## Ornithine biosynthesis, glutamate => ornithine (module M00028, complete in this genome)
1. L-Glutamate => N-Acetyl-L-glutamate. Acetyl-CoA + L-Glutamate <=> CoA + N-Acetyl-L-glutamate (R00259, EC 2.3.1.1). Catalysed by glutamate N-acetyltransferase / amino-acid N-acetyltransferase: GYMC61_1594.
2. N-Acetyl-L-glutamate => N-Acetyl-L-glutamate 5-phosphate. ATP + N-Acetyl-L-glutamate <=> ADP + N-Acetyl-L-glutamate 5-phosphate (R02649, EC 2.7.2.8). Catalysed by acetylglutamate kinase: GYMC61_1595.
3. N-Acetyl-L-glutamate 5-phosphate => N-Acetyl-L-glutamate 5-semialdehyde. N-Acetyl-L-glutamate 5-semialdehyde + Orthophosphate + NADP+ <=> N-Acetyl-L-glutamate 5-phosphate + NADPH + H+ (R03443, EC 1.2.1.38). Catalysed by N-acetyl-gamma-glutamyl-phosphate reductase: GYMC61_1593.
4. N-Acetyl-L-glutamate 5-semialdehyde => N-Acetylornithine. N-Acetylornithine + 2-Oxoglutarate <=> N-Acetyl-L-glutamate 5-semialdehyde + L-Glutamate (R02283, EC 2.6.1.11). Catalysed by acetylornithine/N-succinyldiaminopimelate aminotransferase: GYMC61_1596.
5. N-Acetylornithine <=> L-Ornithine. N-Acetylornithine + L-Glutamate <=> L-Ornithine + N-Acetyl-L-glutamate (R02282, EC 2.3.1.35). Catalysed by glutamate N-acetyltransferase / amino-acid N-acetyltransferase: GYMC61_1594.

## Arginine biosynthesis, ornithine => arginine (module M00844, complete in this genome)
1. Carbamoyl phosphate + L-Ornithine => L-Citrulline. Carbamoyl phosphate + L-Ornithine <=> Orthophosphate + L-Citrulline (R01398, EC 2.1.3.3). Catalysed by ornithine carbamoyltransferase: GYMC61_1599.
2. L-Citrulline + L-Aspartate => N-(L-Arginino)succinate. ATP + L-Citrulline + L-Aspartate <=> AMP + Diphosphate + N-(L-Arginino)succinate (R01954, EC 6.3.4.5). Catalysed by argininosuccinate synthase: GYMC61_0760.
3. N-(L-Arginino)succinate => L-Arginine + Fumarate. N-(L-Arginino)succinate <=> Fumarate + L-Arginine (R01086, EC 4.3.2.1). Catalysed by argininosuccinate lyase: GYMC61_0761.

## Ornithine-ammonia cycle (module M00978, partly present)
1. Ammonia => L-Glutamine. ATP + L-Glutamate + Ammonia <=> ADP + Orthophosphate + L-Glutamine (R00253, EC 6.3.1.2). Catalysed by glutamine synthetase: GYMC61_2117, GYMC61_2480.
2. L-Glutamine => Carbamoyl phosphate. 2 ATP + L-Glutamine + HCO3- + H2O <=> 2 ADP + Orthophosphate + L-Glutamate + Carbamoyl phosphate (R00575, EC 6.3.5.5). Catalysed by carbamoyl-phosphate synthase large subunit: GYMC61_1598, GYMC61_1917, GYMC61_3212; carbamoyl-phosphate synthase small subunit: GYMC61_1597, GYMC61_1916.
3. Carbamoyl phosphate => L-Citrulline. Reaction R01398 (GYMC61_1599), as in step 1 of module M00844.
4. L-Citrulline => N-(L-Arginino)succinate. Reaction R01954 (GYMC61_0760), as in step 2 of module M00844.
5. N-(L-Arginino)succinate => L-Arginine. Reaction R01086 (GYMC61_0761), as in step 3 of module M00844.
6. L-Arginine => CO2 + Ammonia. Reaction R13308. No gene is listed for this step.

## Further reactions
- L-Arginine => L-Ornithine + Urea. L-Arginine + H2O <=> L-Ornithine + Urea (R00551, EC 3.5.3.1). Catalysed by arginase: GYMC61_0149.
- L-Glutamate <=> Ammonia. L-Glutamate + NAD+ + H2O <=> 2-Oxoglutarate + Ammonia + NADH + H+ (R00243, EC 1.4.1.2). Catalysed by glutamate dehydrogenase: GYMC61_0445, GYMC61_1045.
- L-Arginine <=> L-Citrulline. 2 L-Arginine + 3 Reduced flavodoxin + 4 Oxygen <=> 2 L-Citrulline + 2 Nitric oxide + 3 Oxidized flavodoxin + 4 H2O (R11711, EC 1.14.14.47). Catalysed by nitric-oxide synthase, bacterial: GYMC61_2511.
- L-Glutamine => Ammonia. L-Glutamine + H2O <=> L-Glutamate + Ammonia (R00256, EC 3.5.1.2, 6.3.5.5). Catalysed by glutaminase: GYMC61_2961; carbamoyl-phosphate synthase large subunit: GYMC61_1598, GYMC61_1917, GYMC61_3212; carbamoyl-phosphate synthase small subunit: GYMC61_1597, GYMC61_1916; phosphoribosylformylglycinamidine synthase subunit PurQ / glutaminase: GYMC61_1134.
- Urea => Ammonia + HCO3-. Urea + 2 H2O <=> HCO3- + 2 Ammonia (R13420, EC 3.5.1.5). Catalysed by urease subunit alpha: GYMC61_2771; urease subunit beta: GYMC61_2772; urease subunit gamma: GYMC61_2773.
- 2-Oxoglutarate => L-Glutamate. L-Aspartate + 2-Oxoglutarate <=> Oxaloacetate + L-Glutamate (R00355, EC 2.6.1.1). Catalysed by aspartate aminotransferase: GYMC61_0507.

## Modules complete in this genome
- Ornithine biosynthesis, glutamate => ornithine (M00028)
- Arginine biosynthesis, ornithine => arginine (M00844)
